One subsystem of 360106.6 (emmamglass/PATHGENN), a genome-scale metabolic model of Campylobacter fetus subsp. fetus 82-40: 14 reactions and 13 genes.
The model file names no subsystems; reactions are grouped by the subsystem or pathway that their identifiers have in BiGG, VMH, KEGG or MetaCyc, so a group may be only a fragment of its pathway.
Identifiers like cff:CFF8240_0921 are KEGG genes, often of other species, which seem to stand in for this genome's matching genes.

- apo-ACP + CoA <=> Adenosine 3-5-bisphosphate + ACP in the cytosol. CoA:apo-[acyl-carrier-protein] pantetheinephosphotransferase (EC 2.7.8.-, 2.7.8.7), encoded by cff:CFF8240_0921 or nci:NCTC10296_00707.
- Pantetheine + ATP <=> Phosphopantetheine + ADP + H+ in the cytosol. ATP:pantothenate 4'-phosphotransferase (EC 2.7.1.33, 2.7.1.34), encoded by cff:CFF8240_1150.
- Dephospho-CoA + H2O <=> Phosphopantetheine + AMP + 2 H+ in the cytosol. Dephospho-CoA nucleotidohydrolase (EC 3.6.1.9), encoded by nah:F5544_28270.
- ATP + Phosphopantetheine => PPi + Dephospho-CoA in the cytosol. Pantetheine-Phosphate Adenylyltransferase (EC 2.7.7.3), encoded by cff:CFF8240_0892.
- ATP + Dephospho-CoA => ADP + CoA + H+ in the cytosol. Dephospho-Coa Kinase (EC 2.7.1.24), encoded by cff:CFF8240_1772.
- PAN + ATP <=> 4-phosphopantothenate + ADP + H+ in the cytosol. ATP:pantothenate 4'-phosphotransferase (EC 2.7.1.33), encoded by cff:CFF8240_1150.
- 4-phosphopantothenate + CTP + L-Cysteine => PPi + CMP + 2 H+ + (R)-4'-Phosphopantothenoyl-L-cysteine in the cytosol. (R)-4'-Phosphopantothenate:L-Cysteine Ligase (EC 6.3.2.5), encoded by cff:CFF8240_0752.
- N-Pantothenoylcysteine + ATP <=> (R)-4'-Phosphopantothenoyl-L-cysteine + ADP + H+ in the cytosol. ATP:pantothenate 4'-phosphotransferase (EC 2.7.1.33), encoded by cff:CFF8240_1150.
- (R)-4'-Phosphopantothenoyl-L-cysteine + H+ => CO2 + Phosphopantetheine in the cytosol. N-[(R)-4'-Phosphopantothenoyl]-L-cysteine carboxy-lyase (EC 4.1.1.36), encoded by cff:CFF8240_0752.
- 2 Pyruvate + H+ => ALCTT + CO2 in the cytosol. Acetolactate Synthase (EC 2.2.1.6), encoded by cff:CFF8240_0816 or cff:CFF8240_0817.
- NADPH + H+ + ALCTT <=> 2,3-Dihydroxy-isovalerate + NADP in the cytosol. 2,3-Dihydroxy-3-Methylbutanoate:Nadp+ Oxidoreductase (Isomerizing) (EC 1.1.1.86), encoded by cff:CFF8240_1127.
- 2,3-Dihydroxy-isovalerate => H2O + 3-Methyl-2-oxobutanoate in the cytosol. 2,3-Dihydroxy-3-methylbutanoate hydro-lyase (EC 4.2.1.9), encoded by cff:CFF8240_1752.
- H2O + 3-Methyl-2-oxobutanoate + 5-10-Methylenetetrahydrofolate <=> 2-Dehydropantoate + Tetrahydrofolate in the cytosol. 3-CH3-2-OXOBUTANOATE-OH-CH3-XFER-RXN (EC 2.1.2.11), encoded by cff:CFF8240_0469.
- NADP + Pantoate <=> NADPH + H+ + 2-Dehydropantoate in the cytosol. (R)-Pantoate:NADP+ 2-oxidoreductase (EC 1.1.1.169), encoded by sdz:Asd1617_00381.

Subsystem: Pantothenate and CoA biosynthesis